Amino acids and related molecules in an organism or community that the file does not name
Subsystem of P2_A11 (Mvgnu/glyclact), a genome-scale metabolic model of an organism or community that the file does not name. It holds 6 reactions.
The model file names no subsystems; reactions are grouped by the subsystem or pathway that their identifiers have in BiGG, VMH, KEGG or MetaCyc, so a group may be only a fragment of its pathway.

1. L methionine R oxide reductase  trdrd
   L methionine R oxide + Reduced thioredoxin => H2O + L-Methionine + Oxidized thioredoxin  (cytosol)

2. L methionine S oxide reductase  trdrd, EC 1.8.4.13, 1.8.4.14
   L Methionine S oxide + Reduced thioredoxin => H2O + L-Methionine + Oxidized thioredoxin  (cytosol)

3. Sulfinoalanine decarboxylase, EC 4.1.1.15, 4.1.1.29
   L-Cysteate + H+ => CO2 + Taurine  (cytosol)

4. Imidazole glycerol 3 phosphate synthase, EC 2.4.2.-, 4.1.3.-
   L-Glutamine + 5-[(5-phospho-1-deoxyribulos-1-ylamino)methylideneamino]-1-(5-phosphoribosyl)imidazole-4-carboxamide => 5-Amino-1-(5-Phospho-D-ribosyl)imidazole-4-carboxamide + D-erythro-1-(Imidazol-4-yl)glycerol 3-phosphate + L-Glutamate + H+  (cytosol)

5. Histidinol phosphate transaminase, EC 2.6.1.9
   L-Glutamate + 3-(Imidazol-4-yl)-2-oxopropyl phosphate <=> 2-Oxoglutarate + L-Histidinol phosphate  (cytosol)

6. Phosphoribosyl AMP cyclohydrolase, EC 3.5.4.19
   H2O + 1-(5-Phosphoribosyl)-AMP => 1-(5-Phosphoribosyl)-5-[(5-phosphoribosylamino)methylideneamino]imidazole-4-carboxamide  (cytosol)